One subsystem of 2751_or_mb1_mdr_rdr_dp_mb2_lib_bz_fix (JorgeAEP/JorgeEspejel_MasterThesis), a genome-scale metabolic model of an organism or community that the file does not name: 5 reactions and 16 genes.
The model file names no subsystems; reactions are grouped by the subsystem or pathway that their identifiers have in BiGG, VMH, KEGG or MetaCyc, so a group may be only a fragment of its pathway.

- FMN + H+ + NADPH -> NADP+ + Flavin mononucleotide reduced in the cytosol. FMN reductase  NADPH dependent, encoded by MPMADM_02743.
- 2 H+ [cytosol] + Menaquinol 7 [cytosol] + 0.5 O2 [cytosol] -> H2O [cytosol] + 2 H+ [extracellular space] + Menaquinone 7 [cytosol]. Menaquinol oxidase  71 protons, encoded by MPMADM_01117 or (MPMADM_00555 and MPMADM_00556) or (MPMADM_00557 and MPMADM_00558) or (MPMADM_00915 and MPMADM_00916).
- H+ + Menaquinone 7 + NADH -> Menaquinol 7 + NAD+ in the cytosol. NADH dehydrogenase  Menaquinone 7  no proton, encoded by MPMADM_00824 or MPMADM_00830 or MPMADM_03103.
- 4 H+ [cytosol] + Menaquinol 7 [cytosol] + 0.5 O2 [cytosol] -> H2O [cytosol] + 4 H+ [extracellular space] + Menaquinone 7 [cytosol]. Menauinol oxidase  72 protons, encoded by MPMADM_02590 and MPMADM_02591 and MPMADM_02592 and MPMADM_02593.
- 2 H+ [cytosol] + Menaquinol 7 [cytosol] + Nitrate [cytosol] -> H2O [cytosol] + 2 H+ [extracellular space] + Menaquinone 7 [cytosol] + Nitrite [cytosol]. Nitrate reductase, encoded by MPMADM_05012.

Subsystem: Membrane bioenergetics